Caprolactam degradation - Klebsiella sp. MPUS7
KEGG pathway klp00930
Organism: Klebsiella sp. MPUS7 (Prokaryotes > Bacteria > Enterobacteria > Klebsiella)
The steps and any description are KEGG's general ones. This genome's genes are matched to them by orthology.
Only part of this genome's gene assignments is listed here.
Class: Metabolism > Xenobiotics biodegradation and metabolism

## Reactions
  5-Carboxy-2-pentenoyl-CoA => (3S)-3-Hydroxyadipyl-CoA. 5-Carboxy-2-pentenoyl-CoA + H2O <=> (3S)-3-Hydroxyadipyl-CoA (R06942, EC 4.2.1.17). Catalysed by 3-hydroxyacyl-CoA dehydrogenase / enoyl-CoA hydratase / 3-hydroxybutyryl-CoA epimerase: fadJ (GUC22_07170); 3-hydroxyacyl-CoA dehydrogenase / enoyl-CoA hydratase / 3-hydroxybutyryl-CoA epimerase / enoyl-CoA isomerase: fadB (GUC22_25850).
  (3S)-3-Hydroxyadipyl-CoA => 3-Oxoadipyl-CoA. (3S)-3-Hydroxyadipyl-CoA + NAD+ <=> 3-Oxoadipyl-CoA + NADH + H+ (R06941, EC 1.1.1.35). Catalysed by 3-hydroxyacyl-CoA dehydrogenase / enoyl-CoA hydratase / 3-hydroxybutyryl-CoA epimerase: fadJ; 3-hydroxyacyl-CoA dehydrogenase / enoyl-CoA hydratase / 3-hydroxybutyryl-CoA epimerase / enoyl-CoA isomerase: fadB.
  Cyclohexyl isocyanide => N-Cyclohexylformamide. N-Cyclohexylformamide <=> Cyclohexyl isocyanide + H2O (R05771, EC 4.2.1.103). Catalysed by cyclohexyl-isocyanide hydratase: GUC22_21510.
